Sulfur Metabolism (Butanesulfonate) (SMP0439110)

Organism: Bacteroides massiliensis
Category: Metabolite Pathway / Metabolic
Propagated by homology from SMP0000940

Summary:
The sulfur metabolism pathway starts in three possible ways. The first is the uptake of sulfate through an active transport reaction via a sulfate transport system containing an ATP-binding protein which hydrolyses ATP. Sulfate is converted by the sulfate adenylyltransferase enzymatic complex to adenosine phosphosulfate through the addition of adenine from a molecule of ATP, along with one phosphate group. Adenosine phosphosulfate is further converted to phoaphoadenosine phosphosulfate through an ATP hydrolysis and dehydrogenation reaction by the adenylyl-sulfate kinase. Phoaphoadenosine phosphosulfate is finally dehydrogenated and converted to sulfite by phosphoadenosine phosphosulfate reductase. This reaction requires magnesium, and adenosine 3',5'-diphosphate is the bi-product. A thioredoxin is also oxidized. Sulfite can also be produced from the dehydrogenation of cyanide along with the conversion of thiosulfate to thiocyanate by the thiosulfate sulfurtransferase enzymatic complex. Sulfite next undergoes a series of reactions that lead to the production of pyruvic acid, which is a precursor for pathways such as gluconeogenesis. The first reaction in this series is the conversion of sulfite to hydrogen sulfide through hygrogenation and the deoxygenation of sulfite to form a water molecule. The reaction is catalyzed by the sulfite reductase [NADPH] flavoprotein alpha and beta components. Siroheme, 4Fe-4S, flavin mononucleotide, and FAD function as cofactors or prosthetic groups. Hydrogen sulfide next undergoes dehydrogenation in a reversible reaction to form L-Cysteine and acetic acid, via the cysteine synthase complex and the coenzyme pyridoxal 5'-phosphate. L-Cysteine is dehydrogenated and converted to 2-aminoacrylic acid (a bronsted acid) and hydrogen sulfide(which may be reused) by a larger enzymatic complex composed of cysteine synthase A/B, protein malY, cystathionine-β-lyase, and tryptophanase, along with the coenzyme pyridoxal 5'-phosphate. 2-aminoacrylic acid isomerizes to 2-iminopropanoate, which along with a water molecule and a hydrogen ion is lastly converted to pyruvic acid and ammonium in a spontaneous fashion. The second possible initial starting point for sulfur metabolism is the import of taurine(an alternate sulfur source) into the cytoplasm via the taurine ABC transporter complex. Taurine, oxoglutaric acid, and oxygen are converted to sulfite by the alpha-ketoglutarate-dependent taurine dioxygenase. Carbon dioxide, succinic acid, and aminoacetaldehyde are bi-products of this reaction. Sulfite next enters pyruvic acid synthesis as already described. The third variant of sulfur metabolism starts with the import of an alkyl sulfate, in this case 1-butanesulfonate, into the cytoplasm via an aliphatic sulfonate ABC transporter complex which hydrolyses ATP. 1-butanesulfonate is dehydrogenated and along with oxygen is converted to sulfite and betaine aldehyde by the FMNH2-dependent alkanesulfonate monooxygenase enzyme. Water and flavin mononucleotide(which is used in a subsequent reaction as a prosthetic group) are also produced. Sulfite is next converted to pyruvic acid by the process already described.